23973 (SBRG/Pseudomonas_putida_GEMs): PHAs Metabolism
Organism: an organism or community that the file does not name
150 reactions and 11 genes.
The model file names no subsystems; reactions are grouped by the subsystem or pathway that their identifiers have in BiGG, VMH, KEGG or MetaCyc, so a group may be only a fragment of its pathway.

reaction | equation | compartment | EC | gene rule | PMID
3 Hydroxyacyl ACPCoA Transacylase | (R)-3-Hydroxydecanoyl-[acyl-carrier protein] + Coenzyme A <-> Acyl carrier protein + (R)-Hydroxydecanoyl-CoA | cytosol | - | PP_1408 | -
3 Hydroxyacyl ACPCoA Transacylase | (R)-3-Hydroxydodecanoyl-[acyl-carrier protein] + Coenzyme A <-> Acyl carrier protein + (R)-3-Hydroxydodecanoyl-CoA | cytosol | - | PP_1408 | -
3 Hydroxyacyl ACPCoA Transacylase | (R)-3-hydroxy-cis-dodec-5-enoyl-[acyl-carrier protein] + Coenzyme A <-> Acyl carrier protein + (R)-Hydroxydodecanoyl-5-en-CoA | cytosol | - | PP_1408 | -
3 Hydroxyacyl ACPCoA Transacylase | (R)-3-Hydroxytetradecanoyl-[acyl-carrier protein] + Coenzyme A <-> Acyl carrier protein + (R)-3-hydroxytetradecanoyl-coa | cytosol | - | PP_1408 | -
3 Hydroxyacyl ACPCoA Transacylase | (R)-3-hydroxy-cis-myristol-7-eoyl-[acyl-carrier protein] + Coenzyme A <-> Acyl carrier protein + (R)-3-hydroxy-cis-myristol-7-eoyl-CoA | cytosol | - | PP_1408 | -
3 Hydroxyacyl ACPCoA Transacylase | (R)-3-Hydroxyhexanoyl-[acyl-carrier protein] + Coenzyme A <-> Acyl carrier protein + (R)-Hydroxyhexanoyl-CoA | cytosol | - | PP_1408 | -
3 Hydroxyacyl ACPCoA Transacylase | (R)-3-Hydroxyoctanoyl-[acyl-carrier protein] + Coenzyme A <-> Acyl carrier protein + (R)-Hydroxyoctanoyl-CoA | cytosol | - | PP_1408 | -
Poly 3 hydroxyalkanoate polymerase | Pre existent Polyhydroxyalkanoate granule + (R)-Hydroxyoctanoyl-CoA -> C80 Medium chain length aliphatic Polyhydroxyalkanoate + Coenzyme A | cytosol | - | PP_5003 or PP_5005 | -
Poly 3 hydroxyalkanoate depolymerase C80 | C80 Medium chain length aliphatic Polyhydroxyalkanoate + H2O -> Pre existent Polyhydroxyalkanoate granule + 3 hydroxyoctanoic acid + H+ | cytosol | - | PP_5004 | -
Poly 3 hydroxyalkanoate polymerase | Pre existent Polyhydroxyalkanoate granule + (R)-Hydroxydecanoyl-CoA -> C100 Medium chain length aliphatic Polyhydroxyalkanote + Coenzyme A | cytosol | - | PP_5003 or PP_5005 | -
Poly 3 hydroxyalkanoate depolymerase C100 | C100 Medium chain length aliphatic Polyhydroxyalkanote + H2O -> Pre existent Polyhydroxyalkanoate granule + 3 hydroxydecanoic acid + H+ | cytosol | - | PP_5004 | -
Poly 3 hydroxyalkanoate polymerase | Pre existent Polyhydroxyalkanoate granule + 3 Hydroxy 4Z decenoyl CoA -> C101 Medium chain length aliphatic Polyhydroxyalkanote + Coenzyme A | cytosol | - | PP_5003 or PP_5005 | -
Poly 3 hydroxyalkanoate depolymerase C101 | C101 Medium chain length aliphatic Polyhydroxyalkanote + H2O -> Pre existent Polyhydroxyalkanoate granule + 3 Hydroxy 4Z decenic acid + H+ | cytosol | - | PP_5004 | -
Poly 3 hydroxyalkanoate polymerase | Pre existent Polyhydroxyalkanoate granule + (R)-3-Hydroxydodecanoyl-CoA -> C120 Medium chain length Polyhydroxyalkanoate + Coenzyme A | cytosol | - | PP_5003 | -
Poly 3 hydroxyalkanoate depolymerase C120 | C120 Medium chain length Polyhydroxyalkanoate + H2O -> Pre existent Polyhydroxyalkanoate granule + 3 Hydroxydodecanoic acid + H+ | cytosol | - | PP_5004 | -
Poly 3 hydroxyalkanoate polymerase | Pre existent Polyhydroxyalkanoate granule + (R)-Hydroxydodecanoyl-5-en-CoA -> C121 Medium chain length Polylydroxyalkanoate + Coenzyme A | cytosol | - | PP_5003 | -
Poly 3 hydroxyalkanoate depolymerase C121 | C121 Medium chain length Polylydroxyalkanoate + H2O -> Pre existent Polyhydroxyalkanoate granule + 3 Hydroxydodecanoic 5 en acid + H+ | cytosol | - | PP_5004 | -
Poly 3 hydroxyalkanoate polymerase | Pre existent Polyhydroxyalkanoate granule + 3 hydroxy 6Z dodedecenyl CoA -> C121d5 Medium chain length Polyhydroxyalkanoate + Coenzyme A | cytosol | - | PP_5003 | -
Poly 3 hydroxyalkanoate depolymerase C121d6 | C121d5 Medium chain length Polyhydroxyalkanoate + H2O -> Pre existent Polyhydroxyalkanoate granule + 3 Hydroxydodecanoic 6 en acid + H+ | cytosol | - | PP_5004 | -
Poly 3 hydroxyalkanoate polymerase | Pre existent Polyhydroxyalkanoate granule + (R)-3-hydroxytetradecanoyl-coa -> C140 Medium chain length Polylydroxyalkanoate + Coenzyme A | cytosol | - | PP_5003 | -
Poly 3 hydroxyalkanoate depolymerase C140 | C140 Medium chain length Polylydroxyalkanoate + H2O -> Pre existent Polyhydroxyalkanoate granule + 3 Hydroxytetradecanoic acid + H+ | cytosol | - | PP_5004 | -
Poly 3 hydroxyalkanoate polymerase | Pre existent Polyhydroxyalkanoate granule + (R)-3-hydroxy-cis-myristol-7-eoyl-CoA -> C141 Medium chain length Polyhydroxyalkanoate + Coenzyme A | cytosol | - | PP_5003 | -
Poly 3 hydroxyalkanoate depolymerase C141 | C141 Medium chain length Polyhydroxyalkanoate + H2O -> Pre existent Polyhydroxyalkanoate granule + 3 hydroxy cis myristol 7 en + H+ | cytosol | - | PP_5004 | -
Poly 3 hydroxyalkanoate polymerase | Pre existent Polyhydroxyalkanoate granule + 3 hydroxy 5Z tetradecenyl CoA -> C141 Medium chain length Polyhydroxyalkanoate cis 5 + Coenzyme A | cytosol | - | PP_5003 | -
Poly 3 hydroxyalkanoate depolymerase C141 | C141 Medium chain length Polyhydroxyalkanoate cis 5 + H2O -> Pre existent Polyhydroxyalkanoate granule + 3 hydroxy 5Z tetradecenic acid + H+ | cytosol | - | PP_5004 | -
Poly 3 hydroxyalkanoate polymerase | Pre existent Polyhydroxyalkanoate granule + 3 hydroxy 5Z 8Z tetradecedienyl CoA -> C142 Medium chain length Polyhydroxyalkanoate + Coenzyme A | cytosol | - | PP_5003 | -
Poly 3 hydroxyalkanoate depolymerase C142 | C142 Medium chain length Polyhydroxyalkanoate + H2O -> Pre existent Polyhydroxyalkanoate granule + 3 hydroxy 5Z 8Z tetradecedienic acid + H+ | cytosol | - | PP_5004 | -
Poly 3 hydroxyalkanoate polymerase | Pre existent Polyhydroxyalkanoate granule + (R)-Hydroxyhexanoyl-CoA -> C60 Medium chain length aliphatic Polyhydroxyalkanoate + Coenzyme A | cytosol | - | PP_5003 or PP_5005 | -
Poly 3 hydroxyalkanoate depolymerase C60 | C60 Medium chain length aliphatic Polyhydroxyalkanoate + H2O -> Pre existent Polyhydroxyalkanoate granule + 3 hydroxyhexanoic acid + H+ | cytosol | - | PP_5004 | -
Poly 3 hydroxyalkanoate polymerase R 3 Hydroxybutanoyl CoA | (R)-3-Hydroxybutyryl-CoA + Pre existent Polyhydroxyalkanoate granule -> C40 Medium chain length aliphatic Polyhydroxyalcanoate + Coenzyme A | cytosol | - | PP_5003 or PP_5005 | -
Poly 3 hydroxyalkanoate depolymerase C40 | C40 Medium chain length aliphatic Polyhydroxyalcanoate + H2O -> Pre existent Polyhydroxyalkanoate granule + (R)-3-Hydroxybutanoate + H+ | cytosol | - | PP_5004 | -
Poly 3 hydroxyalkanoate polymerase R 3 Hydroxypentanoyl CoA | Pre existent Polyhydroxyalkanoate granule + 3 Hydroxpypentoyl CoA -> C50 Medium chain length aliphatic Polyhydroxyalkanoate + Coenzyme A | cytosol | - | PP_5005 or PP_5003 | -
Poly 3 hydroxyalkanoate depolymerase C50 | C50 Medium chain length aliphatic Polyhydroxyalkanoate + H2O -> Pre existent Polyhydroxyalkanoate granule + 3 Hydroxypentanoic acid + H+ | cytosol | - | PP_5004 | -
Poly 3 hydroxyalkanoate polymerase R 3 Hydroxyheptanoyl CoA | Pre existent Polyhydroxyalkanoate granule + 3 Hydroxyheptanoyl CoA -> C70 Medium chain length aliphatic Polyhydroxyalkanoate + Coenzyme A | cytosol | - | PP_5005 or PP_5003 | -
Poly 3 hydroxyalkanoate depolymerase C70 | C70 Medium chain length aliphatic Polyhydroxyalkanoate + H2O -> Pre existent Polyhydroxyalkanoate granule + 3 hydroxyheptanoic acid + H+ | cytosol | - | PP_5004 | -
Poly 3 hydroxyalkanoate polymerase R 3 Hydroxynonanoyl CoA | Pre existent Polyhydroxyalkanoate granule + 3 Hydroxynonanoyl CoA -> C90 Medium chain length aliphatic Polyhydroxyalkanoate + Coenzyme A | cytosol | - | PP_5005 or PP_5003 | -
Poly 3 hydroxyalkanoate depolymerase C90 | C90 Medium chain length aliphatic Polyhydroxyalkanoate + H2O -> Pre existent Polyhydroxyalkanoate granule + 3 hydroxynonanoic acid + H+ | cytosol | - | PP_5004 | -
Poly 3 hydroxyalkanoate polymerase R 3 Hydroxyphenyldecanoyl CoA | Pre existent Polyhydroxyalkanoate granule + 3 Hydroxyphenyldecanoyl CoA -> C100 Medium chain length phenyl Polyhydroxyalkanoate + Coenzyme A | cytosol | - | PP_5003 | -
Poly 3 hydroxyalkanoate depolymerase Phenyl C100 | C100 Medium chain length phenyl Polyhydroxyalkanoate + H2O -> Pre existent Polyhydroxyalkanoate granule + 3 Hydroxy 10 phenyldecanoic acid + H+ | cytosol | - | PP_5004 | -
Poly 3 hydroxyalkanoate polymerase R 3 Hydroxyphenylbutyryl CoA | Pre existent Polyhydroxyalkanoate granule + 3 Hydroxyphenylbutanoyl CoA -> C40 Medium chain length phenyl Polyhydroxyalkanoate + Coenzyme A | cytosol | - | PP_5003 | -
Poly 3 hydroxyalkanoate depolymerase Phenyl C40 | C40 Medium chain length phenyl Polyhydroxyalkanoate + H2O -> Pre existent Polyhydroxyalkanoate granule + 3 Hydroxyphenylbutanoic acid + H+ | cytosol | - | PP_5004 | -
Poly 3 hydroxyalkanoate polymerase R 3 Hydroxyphenylpentanoyl CoA | Pre existent Polyhydroxyalkanoate granule + 3 Hydroxyphenylpentanoyl CoA -> C50 Medium chaing length phenyl Polyhydroxyalkanoate + Coenzyme A | cytosol | - | PP_5005 or PP_5003 | -
Poly 3 hydroxyalkanoate depolymerase Phenyl C50 | C50 Medium chaing length phenyl Polyhydroxyalkanoate + H2O -> Pre existent Polyhydroxyalkanoate granule + 3 Hydroxy 5 phenylpentanoic acic + H+ | cytosol | - | PP_5004 | -
Poly 3 hydroxyalkanoate polymerase R 3 Hydroxyphenylhexanoyl CoA | Pre existent Polyhydroxyalkanoate granule + 3 Hydroxyphenylhexanoyl CoA -> C60 Medium chaing length phenyl Polyhydroxyalkanoate + Coenzyme A | cytosol | - | PP_5003 | -
Poly 3 hydroxyalkanoate depolymerase Phenyl C60 | C60 Medium chaing length phenyl Polyhydroxyalkanoate + H2O -> Pre existent Polyhydroxyalkanoate granule + 3 Hydroxy 6 phenylhexanoic acid + H+ | cytosol | - | PP_5004 | -
Poly 3 hydroxyalkanoate polymerase R 3 Hydroxyphenylheptanoyl CoA | Pre existent Polyhydroxyalkanoate granule + 3 Hydroxyphenylheptanoyl CoA -> C70 Medium chain length phenyl Polyhydroxyalkanoate + Coenzyme A | cytosol | - | PP_5003 | -
Poly 3 hydroxyalkanoate depolymerase Phenyl C70 | C70 Medium chain length phenyl Polyhydroxyalkanoate + H2O -> Pre existent Polyhydroxyalkanoate granule + 3 Hydroxy 7 phenylheptanoic acid + H+ | cytosol | - | PP_5004 | -
Poly 3 hydroxyalkanoate polymerase R 3 Hydroxyphenyloctanoyl CoA | Pre existent Polyhydroxyalkanoate granule + 3 Hydroxyphenyloctanoyl CoA -> C80 Medium chain length phenyl Polyhydroxyalkanoate + Coenzyme A | cytosol | - | PP_5003 | -
Poly 3 hydroxyalkanoate depolymerase Phenyl C80 | C80 Medium chain length phenyl Polyhydroxyalkanoate + H2O -> Pre existent Polyhydroxyalkanoate granule + 3 Hydroxy 8 phenyloctanoic acid + H+ | cytosol | - | PP_5004 | -
Poly 3 hydroxyalkanoate polymerase R 3 Hydroxyphenylnonanoyl CoA | Pre existent Polyhydroxyalkanoate granule + 3 Hydroxyphenylnonanoyl CoA -> C90 Medium chain length phenyl Polyhydroxyalkanoate + Coenzyme A | cytosol | - | PP_5003 | -
Poly 3 hydroxyalkanoate depolymerase Phenyl C90 | C90 Medium chain length phenyl Polyhydroxyalkanoate + H2O -> Pre existent Polyhydroxyalkanoate granule + 3 Hydroxy 9 phenylnonanoic acid + H+ | cytosol | - | PP_5004 | -
Poly 3 hydroxyalkanoate polymerase R 3 Hydroxyacetylthiobutanoyl CoA | Pre existent Polyhydroxyalkanoate granule + 3 Hydroxy 4 acetylthiobutanyl CoA -> C40 Medium chain length acetylthio Polyhydroxyalkanoate + Coenzyme A | cytosol | - | PP_5003 or PP_5005 | -
Poly 3 hydroxyalkanoate depolymerase Acetylthio C40 | C40 Medium chain length acetylthio Polyhydroxyalkanoate + H2O -> Pre existent Polyhydroxyalkanoate granule + 3 Hydroxy 4 acetylthiobutanoic acid + H+ | cytosol | - | PP_5004 | -
Poly 3 hydroxyalkanoate polymerase R 3 Hydroxyacetylthiohexanoyl CoA | Pre existent Polyhydroxyalkanoate granule + 3 Hydroxy 6 acetylthiohexanoyl CoA -> C60 Medium chain length acetylthio Polyhydroxyalkanoate + Coenzyme A | cytosol | - | PP_5003 or PP_5005 | -
Poly 3 hydroxyalkanoate depolymerase Acetylthio C60 | C60 Medium chain length acetylthio Polyhydroxyalkanoate + H2O -> Pre existent Polyhydroxyalkanoate granule + 3 Hydroxy 6acetylthiohexanoic acid + H+ | cytosol | - | PP_5004 | -
R 3 Hydroxyacid Acyl CoA Synthetase Acetylthio C60 | 3 Hydroxy 6acetylthiohexanoic acid + ATP + Coenzyme A -> 3 Hydroxy 6 acetylthiohexanoyl CoA + AMP + Diphosphate | cytosol | 6.2.1.3 | PP_4549 or PP_4550 | -
3 hydroxyacyl Coa dehydratase 3R 3 hydroxy 6 acetylthiohexanoyl CoA | 3 Hydroxy 6 acetylthiohexanoyl CoA <-> 6 acetylthiohex 2 enoyl CoA + H2O | cytosol | - | PP_4817 or PP_4552 | -
R hydroxy acetylthio acyl CoA thioesterase Acetylthio C60 | 3 Hydroxy 6 acetylthiohexanoyl CoA + H2O -> 3 Hydroxy 6acetylthiohexanoic acid + Coenzyme A + H+ | cytosol | - | PP_4762 | -
R Hydroxyacyl CoANADP oxidoreductase | 3 Oxo 6 acetylthiohexanoyl CoA + H+ + Nicotinamide adenine dinucleotide phosphate - reduced <-> 3 Hydroxy 6 acetylthiohexanoyl CoA + Nicotinamide adenine dinucleotide phosphate | cytosol | 1.1.1.36 | PP_1914 | -
R 3 Hydroxyacid Acyl CoA Synthetase Acetylthio C40 | 3 Hydroxy 4 acetylthiobutanoic acid + ATP + Coenzyme A -> 3 Hydroxy 4 acetylthiobutanyl CoA + AMP + Diphosphate | cytosol | 6.2.1.3 | PP_4549 or PP_4550 | -
3 hydroxyacyl Coa dehydratase 3R 3 hydroxy 4 acetylthiobutanoyl CoA | 3 Hydroxy 4 acetylthiobutanyl CoA <-> 4 acetylthiobut 2 enoyl CoA + H2O | cytosol | - | PP_4817 | -
R hydroxy acetylthio acyl CoA thioesterase Acetylthio C40 | 3 Hydroxy 4 acetylthiobutanyl CoA + H2O -> 3 Hydroxy 4 acetylthiobutanoic acid + Coenzyme A + H+ | cytosol | - | PP_4762 | -
R 3 Hydroxyacid Acyl CoA Synthetase Phenyl C90 | 3 Hydroxy 9 phenylnonanoic acid + ATP + Coenzyme A -> 3 Hydroxyphenylnonanoyl CoA + AMP + Diphosphate | cytosol | 6.2.1.3 | PP_4549 or PP_4550 | -
3 hydroxyacyl Coa dehydratase 3R 3 hydroxyphenylnonanoyl CoA | 3 Hydroxyphenylnonanoyl CoA <-> H2O + Phenyl nona 2 enoyl CoA | cytosol | - | PP_4817 or PP_4552 | -
R hydroxy phenyl acyl CoA thioesterase Phenyl C90 | 3 Hydroxyphenylnonanoyl CoA + H2O -> 3 Hydroxy 9 phenylnonanoic acid + Coenzyme A + H+ | cytosol | - | PP_4762 | -
R Hydroxyacyl CoANADP oxidoreductase | 3 Oxophenylnonanoyl CoA + H+ + Nicotinamide adenine dinucleotide phosphate - reduced <-> 3 Hydroxyphenylnonanoyl CoA + Nicotinamide adenine dinucleotide phosphate | cytosol | 1.1.1.36 | PP_1914 | -
R 3 Hydroxyacid Acyl CoA Synthetase Phenyl C80 | 3 Hydroxy 8 phenyloctanoic acid + ATP + Coenzyme A -> 3 Hydroxyphenyloctanoyl CoA + AMP + Diphosphate | cytosol | 6.2.1.3 | PP_4549 or PP_4550 | -
3 hydroxyacyl Coa dehydratase 3R 3 hydroxyphenyloctanoyl CoA | 3 Hydroxyphenyloctanoyl CoA <-> H2O + Phenyl octa 2 enoyl CoA | cytosol | - | PP_4817 or PP_4552 | -
R hydroxy phenyl acyl CoA thioesterase Phenyl C80 | 3 Hydroxyphenyloctanoyl CoA + H2O -> 3 Hydroxy 8 phenyloctanoic acid + Coenzyme A + H+ | cytosol | - | PP_4762 | -
R Hydroxyacyl CoANADP oxidoreductase | 3 Oxophenyloctanoyl CoA + H+ + Nicotinamide adenine dinucleotide phosphate - reduced <-> 3 Hydroxyphenyloctanoyl CoA + Nicotinamide adenine dinucleotide phosphate | cytosol | 1.1.1.36 | PP_1914 | -
R 3 Hydroxyacid Acyl CoA Synthetase Phenyl C70 | 3 Hydroxy 7 phenylheptanoic acid + ATP + Coenzyme A -> 3 Hydroxyphenylheptanoyl CoA + AMP + Diphosphate | cytosol | 6.2.1.3 | PP_4549 or PP_4550 | -
3 hydroxyacyl Coa dehydratase 3R 3 hydroxyphenylheptanoyl CoA | 3 Hydroxyphenylheptanoyl CoA <-> H2O + Phenyl hepta 2 enoyl CoA | cytosol | - | PP_4817 or PP_4552 | -
R hydroxy phenyl acyl CoA thioesterase Phenyl C70 | 3 Hydroxyphenylheptanoyl CoA + H2O -> 3 Hydroxy 7 phenylheptanoic acid + Coenzyme A + H+ | cytosol | - | PP_4762 | -
R Hydroxyacyl CoANADP oxidoreductase | 3 Oxophenylheptanoyl CoA + H+ + Nicotinamide adenine dinucleotide phosphate - reduced <-> 3 Hydroxyphenylheptanoyl CoA + Nicotinamide adenine dinucleotide phosphate | cytosol | 1.1.1.36 | PP_1914 | -
R 3 Hydroxyacid Acyl CoA Synthetase Phenyl C60 | 3 Hydroxy 6 phenylhexanoic acid + ATP + Coenzyme A -> 3 Hydroxyphenylhexanoyl CoA + AMP + Diphosphate | cytosol | 6.2.1.3 | PP_4549 or PP_4550 | -
3 hydroxyacyl Coa dehydratase 3R 3 hydroxyphenylhexanoyl CoA | 3 Hydroxyphenylhexanoyl CoA <-> H2O + Phenyl hexa 2 enoyl CoA | cytosol | - | PP_4817 or PP_4552 | -
R hydroxy phenyl acyl CoA thioesterase Phenyl C60 | 3 Hydroxyphenylhexanoyl CoA + H2O -> 3 Hydroxy 6 phenylhexanoic acid + Coenzyme A + H+ | cytosol | - | PP_4762 | -
R Hydroxyacyl CoANADP oxidoreductase | 3 Oxophenylhexanoyl CoA + H+ + Nicotinamide adenine dinucleotide phosphate - reduced <-> 3 Hydroxyphenylhexanoyl CoA + Nicotinamide adenine dinucleotide phosphate | cytosol | 1.1.1.36 | PP_1914 | -
R 3 Hydroxyacid Acyl CoA Synthetase Phenyl C50 | 3 Hydroxy 5 phenylpentanoic acic + ATP + Coenzyme A -> 3 Hydroxyphenylpentanoyl CoA + AMP + Diphosphate | cytosol | 6.2.1.3 | PP_4549 or PP_4550 | -
3 hydroxyacyl Coa dehydratase 3R 3 hydroxyphenylpentanoyl CoA | 3 Hydroxyphenylpentanoyl CoA <-> H2O + Phenyl pent 2 enoyl CoA | cytosol | - | PP_4817 or PP_4552 | -
R hydroxy phenyl acyl CoA thioesterase Phenyl C50 | 3 Hydroxyphenylpentanoyl CoA + H2O -> 3 Hydroxy 5 phenylpentanoic acic + Coenzyme A + H+ | cytosol | - | PP_4762 | -
R Hydroxyacyl CoANADP oxidoreductase | 3 Oxophenylpentanoyl CoA + H+ + Nicotinamide adenine dinucleotide phosphate - reduced <-> 3 Hydroxyphenylpentanoyl CoA + Nicotinamide adenine dinucleotide phosphate | cytosol | 1.1.1.36 | PP_1914 | -
R 3 Hydroxyacid Acyl CoA Synthetase Phenyl C40 | 3 Hydroxyphenylbutanoic acid + ATP + Coenzyme A -> 3 Hydroxyphenylbutanoyl CoA + AMP + Diphosphate | cytosol | 6.2.1.3 | PP_4549 or PP_4550 | -
3 hydroxyacyl Coa dehydratase 3R 3 hydroxyphenylbutanoyl CoA | 3 Hydroxyphenylbutanoyl CoA <-> H2O + 4 Phenyl but 2 enoyl CoA | cytosol | - | PP_4817 | -
R hydroxy phenyl acyl CoA thioesterase Phenyl C40 | 3 Hydroxyphenylbutanoyl CoA + H2O -> 3 Hydroxyphenylbutanoic acid + Coenzyme A + H+ | cytosol | - | PP_4762 | -
R Hydroxyacyl CoANADP oxidoreductase | 3 Oxophenylbutanoyl CoA + H+ + Nicotinamide adenine dinucleotide phosphate - reduced <-> 3 Hydroxyphenylbutanoyl CoA + Nicotinamide adenine dinucleotide phosphate | cytosol | 1.1.1.36 | PP_1914 | -
R 3 Hydroxyacid Acyl CoA Synthetase Phenyl C100 | 3 Hydroxy 10 phenyldecanoic acid + ATP + Coenzyme A -> 3 Hydroxyphenyldecanoyl CoA + AMP + Diphosphate | cytosol | 6.2.1.3 | PP_4549 or PP_4550 | -
3 hydroxyacyl Coa dehydratase 3R 3 hydroxyphenyldecanoyl CoA | 3 Hydroxyphenyldecanoyl CoA <-> H2O + Phenyl deca 2 enoyl CoA | cytosol | - | PP_4817 | -
R hydroxy phenyl acyl CoA thioesterase Phenyl C100 | 3 Hydroxyphenyldecanoyl CoA + H2O -> 3 Hydroxy 10 phenyldecanoic acid + Coenzyme A + H+ | cytosol | - | PP_4762 | -
R Hydroxyacyl CoANADP oxidoreductase | 3 Oxophenyldecanoyl CoA + H+ + Nicotinamide adenine dinucleotide phosphate - reduced <-> 3 Hydroxyphenyldecanoyl CoA + Nicotinamide adenine dinucleotide phosphate | cytosol | 1.1.1.36 | PP_1914 | -
R 3 Hydroxyacid Acyl CoA Synthetase C90 | 3 hydroxynonanoic acid + ATP + Coenzyme A -> 3 Hydroxynonanoyl CoA + AMP + Diphosphate | cytosol | 6.2.1.3 | PP_4549 or PP_4550 or PP_0763 | -
3 hydroxyacyl Coa dehydratase 3R 3 hydroxynonanoyl CoA | 3 Hydroxynonanoyl CoA <-> H2O + Nona 2 enoyl CoA | cytosol | - | PP_4817 or PP_4552 | -
R hydroxy acyl CoA thioesterase C90 | 3 Hydroxynonanoyl CoA + H2O -> 3 hydroxynonanoic acid + Coenzyme A + H+ | cytosol | - | PP_4762 | -
3R 3 Hydroxyacyl CoANADP oxidoreductase | 3 Oxononanoyl CoA + H+ + Nicotinamide adenine dinucleotide phosphate - reduced <-> 3 Hydroxynonanoyl CoA + Nicotinamide adenine dinucleotide phosphate | cytosol | 1.1.1.36 | PP_1914 | -
R 3 Hydroxyacid Acyl CoA Synthetase C70 | 3 hydroxyheptanoic acid + ATP + Coenzyme A -> 3 Hydroxyheptanoyl CoA + AMP + Diphosphate | cytosol | 6.2.1.3 | PP_4549 or PP_4550 or PP_0763 | -
3 hydroxyacyl Coa dehydratase 3R 3 hydroxyheptanoyl CoA | 3 Hydroxyheptanoyl CoA <-> H2O + Hep 2 enoyl CoA | cytosol | - | PP_4817 or PP_4552 | -
R hydroxy acyl CoA thioesterase C70 | 3 Hydroxyheptanoyl CoA + H2O -> 3 hydroxyheptanoic acid + Coenzyme A + H+ | cytosol | - | PP_4762 | -
3R 3 Hydroxyacyl CoANADP oxidoreductase | 3 oxoheptanoyl CoA + H+ + Nicotinamide adenine dinucleotide phosphate - reduced <-> 3 Hydroxyheptanoyl CoA + Nicotinamide adenine dinucleotide phosphate | cytosol | 1.1.1.36 | PP_1914 | -
R 3 Hydroxyacid Acyl CoA Synthetase C50 | 3 Hydroxypentanoic acid + ATP + Coenzyme A -> 3 Hydroxpypentoyl CoA + AMP + Diphosphate | cytosol | 6.2.1.3 | PP_4549 or PP_4550 or PP_0763 | -
3 hydroxyacyl Coa dehydratase 3R 3 hydroxypentanoyl CoA | 3 Hydroxpypentoyl CoA <-> H2O + Pent-2-enoyl-CoA | cytosol | - | PP_4817 or PP_4552 | -
R hydroxy acyl CoA thioesterase C50 | 3 Hydroxpypentoyl CoA + H2O -> 3 Hydroxypentanoic acid + Coenzyme A + H+ | cytosol | - | PP_4762 | -
R 3 Hydroxyacid Acyl CoA Synthetase C40 | ATP + (R)-3-Hydroxybutanoate + Coenzyme A -> (R)-3-Hydroxybutyryl-CoA + AMP + Diphosphate | cytosol | 6.2.1.3 | PP_4549 or PP_4550 or PP_0763 | -
R 3 Hydroxyacid Acyl CoA Synthetase C60 | 3 hydroxyhexanoic acid + ATP + Coenzyme A -> (R)-Hydroxyhexanoyl-CoA + AMP + Diphosphate | cytosol | 6.2.1.3 | PP_4549 or PP_4550 or PP_0763 | -
3 hydroxyacyl Coa dehydratase 3R 3 hydroxyhexanoyl CoA | (R)-Hydroxyhexanoyl-CoA <-> H2O + Trans-Hex-2-enoyl-CoA | cytosol | - | PP_4552 or PP_4817 | -
R hydroxy acyl CoA thioesterase C60 | (R)-Hydroxyhexanoyl-CoA + H2O -> 3 hydroxyhexanoic acid + Coenzyme A + H+ | cytosol | - | PP_4762 | -
3R 3 Hydroxyacyl CoANADP oxidoreductase | 3-Oxohexanoyl-CoA + H+ + Nicotinamide adenine dinucleotide phosphate - reduced <-> (R)-Hydroxyhexanoyl-CoA + Nicotinamide adenine dinucleotide phosphate | cytosol | 1.1.1.36 | PP_1914 | -
R 3 Hydroxyacid Acyl CoA Synthetase C142 | 3 hydroxy 5Z 8Z tetradecedienic acid + ATP + Coenzyme A -> 3 hydroxy 5Z 8Z tetradecedienyl CoA + AMP + Diphosphate | cytosol | 6.2.1.3 | PP_4549 or PP_4550 or PP_0763 | -
3 hydroxyacyl Coa dehydratase 3R 3 hydroxy 5Z 8Z tetradecedienyl CoA | 3 hydroxy 5Z 8Z tetradecedienyl CoA <-> H2O + Trans cis cis tetradec 2 5 8 trienoyl CoA | cytosol | - | PP_4817 | -
R hydroxy acyl CoA thioesterase C142 | 3 hydroxy 5Z 8Z tetradecedienyl CoA + H2O -> 3 hydroxy 5Z 8Z tetradecedienic acid + Coenzyme A + H+ | cytosol | - | PP_4762 | -
R Hydroxyacyl CoANADP oxidoreductase | 3 oxo 5Z 8Z tetradec dienyl CoA + H+ + Nicotinamide adenine dinucleotide phosphate - reduced <-> 3 hydroxy 5Z 8Z tetradecedienyl CoA + Nicotinamide adenine dinucleotide phosphate | cytosol | 1.1.1.36 | PP_1914 | -
R 3 Hydroxyacid Acyl CoA Synthetase C141 | 3 hydroxy 5Z tetradecenic acid + ATP + Coenzyme A -> 3 hydroxy 5Z tetradecenyl CoA + AMP + Diphosphate | cytosol | 6.2.1.3 | PP_4549 or PP_4550 or PP_0763 | -
3 hydroxyacyl Coa dehydratase 3R 3 hydroxy 5Z tetradecenyl CoA | 3 hydroxy 5Z tetradecenyl CoA <-> H2O + Trans cis tetradeca 2 5 dienoyl CoA | cytosol | - | PP_4817 | -
R hydroxy acyl CoA thioesterase C141 | 3 hydroxy 5Z tetradecenyl CoA + H2O -> 3 hydroxy 5Z tetradecenic acid + Coenzyme A + H+ | cytosol | - | PP_4762 | -
R Hydroxyacyl CoANADP oxidoreductase | 3 oxo 5Z tetradecenyl CoA + H+ + Nicotinamide adenine dinucleotide phosphate - reduced <-> 3 hydroxy 5Z tetradecenyl CoA + Nicotinamide adenine dinucleotide phosphate | cytosol | 1.1.1.36 | PP_1914 | -
R 3 Hydroxyacid Acyl CoA Synthetase C141 | 3 hydroxy cis myristol 7 en + ATP + Coenzyme A -> (R)-3-hydroxy-cis-myristol-7-eoyl-CoA + AMP + Diphosphate | cytosol | 6.2.1.3 | PP_4549 or PP_4550 or PP_0763 | -
3 hydroxyacyl Coa dehydratase 3R 3 hydroxy 7Z tetradecenyl CoA | (R)-3-hydroxy-cis-myristol-7-eoyl-CoA <-> H2O + Trans cis tetradeca 2 7 dienoyl CoA | cytosol | - | PP_4817 | -
R hydroxy acyl CoA thioesterase C141 | (R)-3-hydroxy-cis-myristol-7-eoyl-CoA + H2O -> 3 hydroxy cis myristol 7 en + Coenzyme A + H+ | cytosol | - | PP_4762 | -
R Hydroxyacyl CoANADP oxidoreductase | 3 oxo 7Z tetradecenyl CoA + H+ + Nicotinamide adenine dinucleotide phosphate - reduced <-> (R)-3-hydroxy-cis-myristol-7-eoyl-CoA + Nicotinamide adenine dinucleotide phosphate | cytosol | 1.1.1.36 | PP_1914 | -
R 3 Hydroxyacid Acyl CoA Synthetase C140 | 3 Hydroxytetradecanoic acid + ATP + Coenzyme A -> (R)-3-hydroxytetradecanoyl-coa + AMP + Diphosphate | cytosol | 6.2.1.3 | PP_4549 or PP_4550 or PP_0763 | -
3 hydroxyacyl Coa dehydratase 3R 3 hydroxytetradecanoyl CoA | (R)-3-hydroxytetradecanoyl-coa <-> H2O + Trans-Tetradec-2-enoyl-CoA | cytosol | - | PP_4817 | -
R hydroxy acyl CoA thioesterase C140 | (R)-3-hydroxytetradecanoyl-coa + H2O -> 3 Hydroxytetradecanoic acid + Coenzyme A + H+ | cytosol | - | PP_4762 | -
3R 3 Hydroxyacyl CoANADP oxidoreductase | 3-Oxotetradecanoyl-CoA + H+ + Nicotinamide adenine dinucleotide phosphate - reduced <-> (R)-3-hydroxytetradecanoyl-coa + Nicotinamide adenine dinucleotide phosphate | cytosol | 1.1.1.36 | PP_1914 | -
R 3 Hydroxyacid Acyl CoA Synthetase C121d6 | 3 Hydroxydodecanoic 6 en acid + ATP + Coenzyme A -> 3 hydroxy 6Z dodedecenyl CoA + AMP + Diphosphate | cytosol | 6.2.1.3 | PP_4549 or PP_4550 or PP_0763 | -
3 hydroxyacyl Coa dehydratase R 3 hydroxy 6Z dodedecenyl CoA | 3 hydroxy 6Z dodedecenyl CoA <-> Trans cis dodedec 2 6 dienoyl CoA + H2O | cytosol | - | PP_4817 | -
R hydroxy acyl CoA thioesterase C121d6 | 3 hydroxy 6Z dodedecenyl CoA + H2O -> 3 Hydroxydodecanoic 6 en acid + Coenzyme A + H+ | cytosol | - | PP_4762 | -
R Hydroxyacyl CoANADP oxidoreductase | 3 oxo 6Z dodedecenyl CoA + H+ + Nicotinamide adenine dinucleotide phosphate - reduced <-> 3 hydroxy 6Z dodedecenyl CoA + Nicotinamide adenine dinucleotide phosphate | cytosol | 1.1.1.36 | PP_1914 | -
R 3 Hydroxyacid Acyl CoA Synthetase C121 | 3 Hydroxydodecanoic 5 en acid + ATP + Coenzyme A -> (R)-Hydroxydodecanoyl-5-en-CoA + AMP + Diphosphate | cytosol | 6.2.1.3 | PP_4549 or PP_4550 or PP_0763 | -
3 hydroxyacyl Coa dehydratase 3R 3 hydroxy 5Z dodedecenyl CoA | (R)-Hydroxydodecanoyl-5-en-CoA <-> Trans cis dodedeca 2 5 dienoyl CoA + H2O | cytosol | - | PP_4817 | -
R hydroxy acyl CoA thioesterase C121 | (R)-Hydroxydodecanoyl-5-en-CoA + H2O -> 3 Hydroxydodecanoic 5 en acid + Coenzyme A + H+ | cytosol | - | PP_4762 | -
R Hydroxyacyl CoANADP oxidoreductase | 3 oxo 5Z dodedecenyl CoA + H+ + Nicotinamide adenine dinucleotide phosphate - reduced <-> (R)-Hydroxydodecanoyl-5-en-CoA + Nicotinamide adenine dinucleotide phosphate | cytosol | 1.1.1.36 | PP_1914 | -
R 3 Hydroxyacid Acyl CoA Synthetase C120 | 3 Hydroxydodecanoic acid + ATP + Coenzyme A -> (R)-3-Hydroxydodecanoyl-CoA + AMP + Diphosphate | cytosol | 6.2.1.3 | PP_4549 or PP_4550 or PP_0763 | -
3 hydroxyacyl Coa dehydratase 3R 3 hydroxydodecanoyl CoA | (R)-3-Hydroxydodecanoyl-CoA <-> Trans-Dodec-2-enoyl-CoA + H2O | cytosol | - | PP_4817 | -
R hydroxy acyl CoA thioesterase C120 | (R)-3-Hydroxydodecanoyl-CoA + H2O -> 3 Hydroxydodecanoic acid + Coenzyme A + H+ | cytosol | - | PP_4762 | -
R Hydroxyacyl CoANADP oxidoreductase | 3-Oxododecanoyl-CoA + H+ + Nicotinamide adenine dinucleotide phosphate - reduced <-> (R)-3-Hydroxydodecanoyl-CoA + Nicotinamide adenine dinucleotide phosphate | cytosol | 1.1.1.36 | PP_1914 | -
R 3 Hydroxyacid Acyl CoA Synthetase C101 | 3 Hydroxy 4Z decenic acid + ATP + Coenzyme A -> 3 Hydroxy 4Z decenoyl CoA + AMP + Diphosphate | cytosol | 6.2.1.3 | PP_4549 or PP_4550 or PP_0763 | -
3 hydroxyacyl Coa dehydratase R 3 hydroxy 4Z decenyl CoA | 3 Hydroxy 4Z decenoyl CoA <-> 2 trans 4 cis decadienoyl CoA + H2O | cytosol | - | PP_4817 | -
R hydroxy phenyl acyl CoA thioesterase C101 | 3 Hydroxy 4Z decenoyl CoA + H2O -> 3 Hydroxy 4Z decenic acid + Coenzyme A + H+ | cytosol | - | PP_4762 | -
3R 3 Hydroxyacyl CoANADP oxidoreductase | 3 oxo 4Z decenoyl CoA + H+ + Nicotinamide adenine dinucleotide phosphate - reduced <-> 3 Hydroxy 4Z decenoyl CoA + Nicotinamide adenine dinucleotide phosphate | cytosol | 1.1.1.36 | PP_1914 | -
R 3 Hydroxyacid Acyl CoA Synthetase C100 | 3 hydroxydecanoic acid + ATP + Coenzyme A -> (R)-Hydroxydecanoyl-CoA + AMP + Diphosphate | cytosol | 6.2.1.3 | PP_4549 or PP_4550 or PP_0763 | -
3 hydroxyacyl Coa dehydratase 3R 3 hydroxydecanoyl CoA | (R)-Hydroxydecanoyl-CoA <-> Trans-Dec-2-enoyl-CoA + H2O | cytosol | - | PP_4817 | -
R hydroxy acyl CoA thioesterase C100 | (R)-Hydroxydecanoyl-CoA + H2O -> 3 hydroxydecanoic acid + Coenzyme A + H+ | cytosol | - | PP_4762 | -
3R 3 Hydroxyacyl CoANADP oxidoreductase | 3-Oxodecanoyl-CoA + H+ + Nicotinamide adenine dinucleotide phosphate - reduced <-> (R)-Hydroxydecanoyl-CoA + Nicotinamide adenine dinucleotide phosphate | cytosol | 1.1.1.36 | PP_1914 | -
R 3 Hydroxyacid Acyl CoA Synthetase C80 | 3 hydroxyoctanoic acid + ATP + Coenzyme A -> (R)-Hydroxyoctanoyl-CoA + AMP + Diphosphate | cytosol | 6.2.1.3 | PP_4549 or PP_4550 or PP_0763 | -
3 hydroxyacyl Coa dehydratase 3R 3 hydroxyoctanoyl CoA | (R)-Hydroxyoctanoyl-CoA <-> H2O + Trans-Oct-2-enoyl-CoA | cytosol | - | PP_4552 or PP_4817 | -
R hydroxy acyl CoA thioesterase C80 | (R)-Hydroxyoctanoyl-CoA + H2O -> 3 hydroxyoctanoic acid + Coenzyme A + H+ | cytosol | - | PP_4762 | -
3R 3 Hydroxyacyl CoANADP oxidoreductase | 3-Oxooctanoyl-CoA + H+ + Nicotinamide adenine dinucleotide phosphate - reduced <-> (R)-Hydroxyoctanoyl-CoA + Nicotinamide adenine dinucleotide phosphate | cytosol | 1.1.1.36 | PP_1914 | -
3 Hydroxy 4 Acetylthiobutanoyl CoA Hydrolase | 3 Hydroxy 4 acetylthiobutanyl CoA + H2O -> 3 Hydroxy 4 acetylthiobutanoic acid + Coenzyme A + H+ | cytosol | - | PP_4762 | -
R 3 Hydroxyacid Acyl CoA Synthetase C160 | 3 Hydroxyhexadecanoic acid + ATP + Coenzyme A -> 3 Hydroxyhexadecanoyl CoA + AMP + Diphosphate | cytosol | 6.2.1.3 | PP_0763 or PP_4549 or PP_4550 | -
3 hydroxyacyl Coa dehydratase 3R 3 hydroxyhexadecanoyl CoA | 3 Hydroxyhexadecanoyl CoA <-> H2O + Trans-Hexadec-2-enoyl-CoA | cytosol | - | PP_4817 | -
R hydroxy acyl CoA thioesterase C160 | 3 Hydroxyhexadecanoyl CoA + H2O -> 3 Hydroxyhexadecanoic acid + Coenzyme A + H+ | cytosol | - | PP_4762 | -